One subsystem of lane122s000528_shovill (franciscozorrilla/soil_auxo), a genome-scale metabolic model of an organism or community that the file does not name: 91 reactions and 1 gene.
The model file names no subsystems; reactions are grouped by the subsystem or pathway that their identifiers have in BiGG, VMH, KEGG or MetaCyc, so a group may be only a fragment of its pathway.

- 4-Aminobutanoate [extracellular space] <=> 4-Aminobutanoate [periplasm]. 4-aminobutyrate transport via diffusion (extracellular to periplasm), no gene assigned.
- N-Acetyl-D-glucosamine [extracellular space] <=> N-Acetyl-D-glucosamine [periplasm]. N-Acetyl-D-glucosamine transport via diffusion (extracellular to periplasm), no gene assigned.
- Acetate [extracellular space] <=> Acetate [periplasm]. Acetate transport via diffusion (extracellular to periplasm), encoded by contig00001_541.
- L-Alanine [extracellular space] <=> L-Alanine [periplasm]. L-alanine transport via diffusion (extracellular to periplasm), no gene assigned.
- N-Acetyl-D-glucosamine(anhydrous)N-Acetylmuramic acid [extracellular space] <=> N-Acetyl-D-glucosamine(anhydrous)N-Acetylmuramic acid [periplasm]. GlcNAc-anhMurNAc transport via diffusion (extracellular to periplasm), no gene assigned.
- L-Arabinose [extracellular space] <=> L-Arabinose [periplasm]. L-arabinose transport via diffusion (extracellular to periplasm), no gene assigned.
- L-Arginine [extracellular space] <=> L-Arginine [periplasm]. L-arginine transport via diffusion (extracellular to periplasm), no gene assigned.
- L-Asparagine [extracellular space] <=> L-Asparagine [periplasm]. L-asparagine transport via diffusion (extracellular to periplasm), no gene assigned.
- Beta-Alanine [extracellular space] <=> Beta-Alanine [periplasm]. Beta-alanine transport via diffusion (extracellular to periplasm), no gene assigned.
- Butanesulfonate [extracellular space] <=> Butanesulfonate [periplasm]. Butanesulfonate transport via diffusion (extracellular to periplasm), encoded by contig00001_541.
- Butyrate (n-C4:0) [extracellular space] <=> Butyrate (n-C4:0) [periplasm]. Butyrate transport via diffusion (extracellular to periplasm), encoded by contig00001_541.
- Calcium [extracellular space] <=> Calcium [periplasm]. Calcium (Ca+2) transport via diffusion (extracellular to periplasm) (EC 3.6.3.8), encoded by contig00001_541.
- Cadmium [extracellular space] <=> Cadmium [periplasm]. Cadmium (Cd+2) transport via diffusion (extracellular to periplasm), encoded by contig00001_541.
- Cys Gly [extracellular space] <=> Cys Gly [periplasm]. L-Cysteinylglycine transport via diffusion (extracellular to periplasm), no gene assigned.
- Chloride [extracellular space] <=> Chloride [periplasm]. Chloride (Cl-1) transport via diffusion (extracellular to periplasm), encoded by contig00001_541.
- CO2 [extracellular space] <=> CO2 [periplasm]. CO2 transport via diffusion (extracellular to periplasm), encoded by contig00001_541 (can also be spontaneous).
- Co2+ [extracellular space] <=> Co2+ [periplasm]. Cobalt (Co+2) transport via diffusion (extracellular to periplasm), encoded by contig00001_541.
- L-Carnitine [extracellular space] <=> L-Carnitine [periplasm]. L-carnitine transport via diffusion (extracellular to periplasm), no gene assigned.
- Copper [extracellular space] <=> Copper [periplasm]. Copper (Cu+2) transport via diffusion (extracellular to periplasm), encoded by contig00001_541.
- Cu+ [extracellular space] <=> Cu+ [periplasm]. Copper (Cu+1) transport via diffusion (extracellular to periplasm), encoded by contig00001_541.
- Hydrogen cyanide [extracellular space] <=> Hydrogen cyanide [periplasm]. Cyanide transport via diffusion (extracellular to periplasm), no gene assigned.
- L-Cysteine [extracellular space] <=> L-Cysteine [periplasm]. L-cysteine transport via diffusion (extracellular to periplasm), no gene assigned.
- 1,5-Diaminopentane [extracellular space] <=> 1,5-Diaminopentane [periplasm]. 1,5-Diaminopentane transport via diffusion (extracellular to periplasm), no gene assigned.
- Deoxyguanosine [extracellular space] <=> Deoxyguanosine [periplasm]. Deoxyguanosine transport via diffusion (extracellular to periplasm), no gene assigned.
- Deoxyinosine [extracellular space] <=> Deoxyinosine [periplasm]. Deoxyinosine transport via diffusion (extracellular to periplasm), no gene assigned.
- D-Serine [extracellular space] <=> D-Serine [periplasm]. D-serine transport via diffusion (extracellular to periplasm), no gene assigned.
- Ethanesulfonate [extracellular space] <=> Ethanesulfonate [periplasm]. Ethanesulfonate transport via diffusion (extracellular to periplasm), encoded by contig00001_541.
- Ethanol [extracellular space] <=> Ethanol [periplasm]. Ethanol transport via diffusion (extracellular to periplasm), encoded by contig00001_541.
- Fe2+ [extracellular space] <=> Fe2+ [periplasm]. Iron (II) transport via diffusion (extracellular to periplasm), encoded by contig00001_541.
- Iron (Fe3+) [extracellular space] <=> Iron (Fe3+) [periplasm]. Iron (III) transport via diffusion (extracellular to periplasm), encoded by contig00001_541.
- Formate [extracellular space] <=> Formate [periplasm]. Formate transport via diffusion (extracellular to periplasm), encoded by contig00001_541.
- Fructoselysine [extracellular space] <=> Fructoselysine [periplasm]. Fructoselysine transporter via diffusion (extracellular), no gene assigned.
- D-Fructose [extracellular space] <=> D-Fructose [periplasm]. D-fructose transport via diffusion (extracellular to periplasm), no gene assigned.
- Sn-Glycero-3-phosphocholine [extracellular space] <=> Sn-Glycero-3-phosphocholine [periplasm]. Glycero-3-phosphocholine transport via diffusion (extracellular to periplasm), no gene assigned.
- Galactitol [extracellular space] <=> Galactitol [periplasm]. Galactitol transport via diffusion (extracellular to periplasm), no gene assigned.
- D-Galacturonate [extracellular space] <=> D-Galacturonate [periplasm]. D-galacturonate transport via diffusion (extracellular to periplasm), encoded by contig00001_541.
- D-Glucuronate [extracellular space] <=> D-Glucuronate [periplasm]. D-glucuronat transport via diffusion (extracellular to periplasm), encoded by contig00001_541.
- L-Glutamine [extracellular space] <=> L-Glutamine [periplasm]. L-glutamine transport via diffusion (extracellular to periplasm), no gene assigned.
- Glycine betaine [extracellular space] <=> Glycine betaine [periplasm]. Glycine betaine transport via diffusion (extracellular to periplasm), no gene assigned.
- Glycerol [extracellular space] <=> Glycerol [periplasm]. Glycerol transport via diffusion (extracellular to periplasm), encoded by contig00001_541.
- Glycine [extracellular space] <=> Glycine [periplasm]. Glycine transport via diffusion (extracellular to periplasm), no gene assigned.
- Guanosine [extracellular space] <=> Guanosine [periplasm]. Guanosine transport via diffusion (extracellular to periplasm), no gene assigned.
- H2O [extracellular space] <=> H2O [periplasm]. H2O transport via diffusion (extracellular to periplasm), encoded by contig00001_541 (can also be spontaneous).
- Hydrogen [extracellular space] <=> Hydrogen [periplasm]. Hydrogen transport via diffusion (extracellular to periplasm), encoded by contig00001_541.
- Mercury charged 2 [extracellular space] <=> Mercury charged 2 [periplasm]. Mercury (Hg+2) transport via diffusion (extracellular to periplasm), no gene assigned.
- L-Histidine [extracellular space] <=> L-Histidine [periplasm]. L-histidine transport via diffusion (extracellular to periplasm), no gene assigned.
- Hypoxanthine [extracellular space] <=> Hypoxanthine [periplasm]. Hypoxanthine transport via diffusion (extracellular to periplasm), encoded by contig00001_541.
- H+ [extracellular space] <=> H+ [periplasm]. Proton transport via diffusion (extracellular to periplasm), encoded by contig00001_541.
- L-Isoleucine [extracellular space] <=> L-Isoleucine [periplasm]. L-isoleucine transport via diffusion (extracellular to periplasm), encoded by contig00001_541.
- Isethionic acid [extracellular space] <=> Isethionic acid [periplasm]. Isethionate transport via diffusion (extracellular to periplasm), encoded by contig00001_541.
- Potassium [extracellular space] <=> Potassium [periplasm]. Potassium transport via diffusion (extracellular to periplasm), encoded by contig00001_541.
- L-alanine-L-glutamate [extracellular space] <=> L-alanine-L-glutamate [periplasm]. L-alanyl-L-glutamate transport via diffusion (extracellular to periplasm), no gene assigned.
- L-Leucine [extracellular space] <=> L-Leucine [periplasm]. L-leucine transport via diffusion (extracellular to periplasm), encoded by contig00001_541.
- L-Lysine [extracellular space] <=> L-Lysine [periplasm]. L-lysine transport via diffusion (extracellular to periplasm), encoded by contig00001_541.
- D-Mannose [extracellular space] <=> D-Mannose [periplasm]. D-mannose transport via diffusion (extracellular to periplasm), no gene assigned.
- Melibiose [extracellular space] <=> Melibiose [periplasm]. Melibiose transport via diffusion (extracellular to periplasm), no gene assigned.
- Methanol [extracellular space] <=> Methanol [periplasm]. Methanol transport via diffusion (extracellular to periplasm), encoded by contig00001_541 (can also be spontaneous).
- L-Methionine [extracellular space] <=> L-Methionine [periplasm]. L-methionine transport via diffusion (extracellular to periplasm), no gene assigned.
- Magnesium [extracellular space] <=> Magnesium [periplasm]. Magnesium (Mg+2) transport via diffusion (extracellular to periplasm), encoded by contig00001_541.
- S-Methyl-L-methionine [extracellular space] <=> S-Methyl-L-methionine [periplasm]. S-methyl-L-methionine transport via diffusion (extracellular to periplasm), no gene assigned.
- Manganese [extracellular space] <=> Manganese [periplasm]. Manganese (Mn+2) transport via diffusion (extracellular to periplasm), encoded by contig00001_541.
- Molybdate [extracellular space] <=> Molybdate [periplasm]. Molybdate transport via diffusion (extracellular to periplasm), encoded by contig00001_541.
- Methanesulfonate [extracellular space] <=> Methanesulfonate [periplasm]. Methanesulfonate transport via diffusion (extracellular to periplasm), encoded by contig00001_541.
- Sodium [extracellular space] <=> Sodium [periplasm]. Sodium transport via diffusion (extracellular to periplasm), encoded by contig00001_541.
- Ammonium [extracellular space] <=> Ammonium [periplasm]. Ammonia transport via diffusion (extracellular to periplasm), encoded by contig00001_541 (can also be spontaneous).
- Nickel [extracellular space] <=> Nickel [periplasm]. Nickel transport via diffusion (extracellular to periplasm), encoded by contig00001_541.
- Nitrite [extracellular space] <=> Nitrite [periplasm]. Nitrite transport via diffusion (extracellular to periplasm), encoded by contig00001_541.
- Nitrate [extracellular space] <=> Nitrate [periplasm]. Nitrate transport via diffusion (extracellular to periplasm), encoded by contig00001_541.
- O2 [extracellular space] <=> O2 [periplasm]. Oxygen transport via diffusion (extracellular to periplasm), spontaneous (no gene).
- L-Phenylalanine [extracellular space] <=> L-Phenylalanine [periplasm]. L-phenylalanine transport via diffusion (extracellular to periplasm), no gene assigned.
- Phosphate [extracellular space] <=> Phosphate [periplasm]. Phosphate transport via diffusion (extracellular to periplasm), encoded by contig00001_541.
- Propionate (n-C3:0) [extracellular space] <=> Propionate (n-C3:0) [periplasm]. Propionate transport via diffusion, encoded by contig00001_541.
- L-Proline [extracellular space] <=> L-Proline [periplasm]. L-proline transport via diffusion (extracellular to periplasm), no gene assigned.
- Putrescine [extracellular space] <=> Putrescine [periplasm]. Putrescine transport via diffusion (extracellular to periplasm), no gene assigned.
- Pyruvate [extracellular space] <=> Pyruvate [periplasm]. Pyruvate transport via diffusion (extracellular to periplasm), encoded by contig00001_541.
- D-Ribose [extracellular space] <=> D-Ribose [periplasm]. Ribose transport via diffusion (extracellular to periplasm), no gene assigned.
- D-Sorbitol [extracellular space] <=> D-Sorbitol [periplasm]. D-sorbitol transport via diffusion (extracellular to periplasm), no gene assigned.
- Sulfite [extracellular space] <=> Sulfite [periplasm]. Sulfite transport via diffusion (extracellular to periplasm), encoded by contig00001_541.
- Sulfate [extracellular space] <=> Sulfate [periplasm]. Sulfate transport via diffusion (extracellular to periplasm), encoded by contig00001_541.
- Sucrose [extracellular space] <=> Sucrose [periplasm]. Sucrose transport transport via diffusion (extracellular to periplasm), no gene assigned.
- Sulfoacetate [extracellular space] <=> Sulfoacetate [periplasm]. Sulfoaceate transport via diffusion (extracellular to periplasm), encoded by contig00001_541.
- Taurine [extracellular space] <=> Taurine [periplasm]. Taurine transport via diffusion (extracellular to periplasm), encoded by contig00001_541.
- Thiocyanate [extracellular space] <=> Thiocyanate [periplasm]. Thiocyanate transport via diffusion (extracellular to periplasm), no gene assigned.
- Thymidine [extracellular space] <=> Thymidine [periplasm]. Thymidine transport via diffusion (extracellular to periplasm), no gene assigned.
- Trehalose [extracellular space] <=> Trehalose [periplasm]. Trehalose transport via diffusion (extracellular to periplasm), no gene assigned.
- L-Tryptophan [extracellular space] <=> L-Tryptophan [periplasm]. L-tryptophan transport via diffusion (extracellular to periplasm), no gene assigned.
- Thiosulfate [extracellular space] <=> Thiosulfate [periplasm]. Thiosulfate transport via diffusion (extracellular to periplasm), encoded by contig00001_541.
- L-Tyrosine [extracellular space] <=> L-Tyrosine [periplasm]. L-tyrosine transport via diffusion (extracellular to periplasm), no gene assigned.
- L-Valine [extracellular space] <=> L-Valine [periplasm]. L-valine transport via diffusion (extracellular to periplasm), encoded by contig00001_541.
- D-Xylose [extracellular space] <=> D-Xylose [periplasm]. D-xylose transport via diffusion (extracellular to periplasm), no gene assigned.
- Zinc [extracellular space] <=> Zinc [periplasm]. Zinc (Zn+2) transport via diffusion (extracellular to periplasm), encoded by contig00001_541.

Subsystem: Transport, Outer Membrane Porin